One subsystem of 378_genome (pavan-kumar-s/community_modelling), a genome-scale metabolic model of an organism or community that the file does not name: 13 reactions and 2 genes.

1. Adenosine aminohydrolase, EC 3.5.4.4
   H+ + H2O + Adenosine -> NH3 + Inosine  (cytosol)
   Genes: NODE_1_1986210_1985395
   KEGG R01560; MetaNetX MNXR95432

2. inosine:phosphate alpha-D-ribosyltransferase, EC 2.4.2.1
   Phosphate + Inosine <-> Ribose 1-phosphate + HYXN  (cytosol)
   Genes: NODE_1_858311_858991
   KEGG R01863; MetaNetX MNXR103347

3. Deoxyinosine:orthophosphate ribosyltransferase, EC 2.4.2.1
   Phosphate + Deoxyinosine <-> HYXN + deoxyribose-1-phosphate  (cytosol)
   Genes: NODE_1_858311_858991
   KEGG R02748; MetaNetX MNXR103348

4. Deoxyguanosine:orthophosphate ribosyltransferase, EC 2.4.2.1
   Phosphate + Deoxyguanosine <-> Guanine + deoxyribose-1-phosphate  (cytosol)
   Genes: NODE_1_858311_858991
   KEGG R01969; MetaNetX MNXR103346

5. guanosine:phosphate alpha-D-ribosyltransferase, EC 2.4.2.1
   Phosphate + Guanosine <-> Ribose 1-phosphate + Guanine  (cytosol)
   Genes: NODE_1_858311_858991
   KEGG R02147; MetaNetX MNXR103345

6. Adenosine:phosphate alpha-D-ribosyltransferase, EC 2.4.2.1
   Phosphate + Adenosine <-> Adenine + Ribose 1-phosphate  (cytosol)
   Genes: NODE_1_858311_858991
   KEGG R01561; MetaNetX MNXR103343

7. Deoxyadenosine:orthophosphate ribosyltransferase, EC 2.4.2.1
   Phosphate + Deoxyadenosine <-> Adenine + deoxyribose-1-phosphate  (cytosol)
   Genes: NODE_1_858311_858991
   KEGG R02557; MetaNetX MNXR103344

8. deoxyuridine:orthophosphate 2-deoxy-D-ribosyltransferase, EC 2.4.2.1
   Phosphate + Deoxyuridine <-> Uracil + deoxyribose-1-phosphate  (cytosol)
   Genes: NODE_1_858311_858991
   KEGG R02484; MetaNetX MNXR97818

9. purine-nucleoside:phosphate ribosyltransferase, EC 2.4.2.1
   Phosphate + Nebularine <-> Ribose 1-phosphate + Purine  (cytosol)
   Genes: NODE_1_858311_858991
   KEGG R08368; MetaNetX MNXR103350

10. N-Ribosylnicotinamide:orthophosphate ribosyltransferase, EC 2.4.2.1
   Phosphate + N-Ribosylnicotinamide -> H+ + Ribose 1-phosphate + Nicotinamide  (cytosol)
   Genes: NODE_1_858311_858991
   KEGG R02294; MetaNetX MNXR103048

11. Nicotinate D-ribonucleoside:orthophosphate ribosyltransferase, EC 2.4.2.1
   Phosphate + Nicotinate D-ribonucleoside -> H+ + Ribose 1-phosphate + Niacin  (cytosol)
   Genes: NODE_1_858311_858991
   KEGG R02295; MetaNetX MNXR102011

12. Xanthosine:orthophosphate ribosyltransferase, EC 2.4.2.1
   Phosphate + Xanthosine -> Ribose 1-phosphate + XAN  (cytosol)
   Genes: NODE_1_858311_858991
   KEGG R02297; MetaNetX MNXR103349

13. Deoxyadenosine aminohydrolase, EC 3.5.4.4
   H+ + H2O + Deoxyadenosine -> NH3 + Deoxyinosine  (cytosol)
   Genes: NODE_1_1986210_1985395
   KEGG R02556; MetaNetX MNXR97076

Subsystem: purine deoxyribonucleosides degradation II